Path2Models BMID000000141977: D-Glutamine and D-glutamate metabolism
Organism: Xylella fastidiosa (strain 9a5c)
5 reactions and 6 genes.
The model assigns no subsystems; reactions are grouped by the KEGG pathway of their KEGG reaction, so a group may be only a fragment of its pathway. Arrows are two-way because the pipeline did not curate directions.

1. UDP-N-acetylmuramoyl-L-alanine:D-glutamate ligase(ADP-forming), EC 6.3.2.9
   H(+) + ADP + phosphate + UDP-N-acetylmuramoyl-L-alanyl-D-glutamate(4-) ⇌ UDP-N-acetylmuramoyl-L-alaninate(3-) + ATP + D-glutamate  (intracellular)
   Genes: XF1118

2. UDP-N-acetylmuramate:L-alanine ligase (ADP-forming), EC 6.3.2.8
   H(+) + UDP-N-acetylmuramoyl-L-alaninate(3-) + ADP + phosphate ⇌ ATP + L-alanine zwitterion + UDP-N-acetyl-alpha-D-muramate  (intracellular)
   Genes: XF0798

3. L-Glutamine amidohydrolase, EC 1.4.1.13, 1.4.7.1, 3.5.1.2, 3.5.1.38, 4.3.3.6, 6.3.5.4, 6.3.5.5
   H2O + L-glutamine zwitterion ⇌ NH4(+) + L-glutamate  (intracellular)
   Genes: XF1842

4. L-glutamate:NAD+ oxidoreductase (deaminating), EC 1.4.1.2, 1.4.1.3, 1.4.1.4
   H2O + NAD(+) + L-glutamate ⇌ H(+) + NADH(2-) + NH4(+) + 2-oxoglutarate  (intracellular)
   Genes: XF2091 or XF2709 or XF2710

5. L-Glutamate:NADP+ oxidoreductase (deaminating), EC 1.4.1.13, 1.4.1.2, 1.4.1.3, 1.4.1.4
   H2O + NADP(+) + L-glutamate ⇌ H(+) + NH4(+) + 2-oxoglutarate + NADPH  (intracellular)
   Genes: XF2091 or XF2709 or XF2710